Metabolism of xenobiotics by cytochrome P450 in Arabidopsis thaliana
Subsystem of Arabidopsis (sysbiolux/ISB705MetabolicNetworkModeling), a genome-scale metabolic model of Arabidopsis thaliana. It holds 19 reactions and 17 genes.
The model file names no subsystems; reactions are grouped by the subsystem or pathway that their identifiers have in BiGG, VMH, KEGG or MetaCyc, so a group may be only a fragment of its pathway.

1. Trichloroethanol:NAD+ oxidoreductase
   H+ + NADH + Chloral hydrate => H2O + NAD+ + Trichloroethanol  (cytoplasm)
   Genes: AT1G22430 or AT1G22440 or AT5G42250 or HOT5

2. (1R)-hydroxy-(2R)-glutathionyl-1,2-dihydronaphthalene
   Glutathione + (1R,2S)-Naphthalene 1,2-oxide => (1R)-Hydroxy-(2R)-glutathionyl-1,2-dihydronaphthalene  (cytoplasm)
   Genes: GSTF7 or GSTF5 or GSTF4 or AT1G65820 or GSTF3 or GSTU6 or GSTU4 or GSTU2 or GSTU1 or GSTF9 or GSTF8 or GSTF11 or GSTU27

3. (1R)-glutathionyl-(2R)-hydroxy-1,2-dihydronaphthalene
   Glutathione + (1S,2R)-Naphthalene 1,2-oxide => (1R)-Glutathionyl-(2R)-hydroxy-1,2-dihydronaphthalene  (cytoplasm)
   Genes: GSTF7 or GSTF5 or GSTF4 or AT1G65820 or GSTF3 or GSTU6 or GSTU4 or GSTU2 or GSTU1 or GSTF9 or GSTF8 or GSTF11 or GSTU27

4. (1S)-hydroxy-(2S)-glutathionyl-1,2-dihydronaphthalene
   Glutathione + (1S,2R)-Naphthalene 1,2-oxide => (1S)-Hydroxy-(2S)-glutathionyl-1,2-dihydronaphthalene  (cytoplasm)
   Genes: GSTF7 or GSTF5 or GSTF4 or AT1G65820 or GSTF3 or GSTU6 or GSTU4 or GSTU2 or GSTU1 or GSTF9 or GSTF8 or GSTF11 or GSTU27

5. 1-nitro-7-hydroxy-8-glutathionyl-7,8-dihydronaphthalene
   Glutathione + 1-Nitronaphthalene-7,8-oxide => 1-Nitro-7-hydroxy-8-glutathionyl-7,8-dihydronaphthalene  (cytoplasm)
   Genes: GSTF7 or GSTF5 or GSTF4 or AT1G65820 or GSTF3 or GSTU6 or GSTU4 or GSTU2 or GSTU1 or GSTF9 or GSTF8 or GSTF11 or GSTU27

6. 1-nitro-7-glutathionyl-8-hydroxy-7,8-dihydronaphthalene
   Glutathione + 1-Nitronaphthalene-7,8-oxide => 1-Nitro-7-glutathionyl-8-hydroxy-7,8-dihydronaphthalene  (cytoplasm)
   Genes: GSTF7 or GSTF5 or GSTF4 or AT1G65820 or GSTF3 or GSTU6 or GSTU4 or GSTU2 or GSTU1 or GSTF9 or GSTF8 or GSTF11 or GSTU27

7. 1-nitro-5-hydroxy-6-glutathionyl-5,6-dihydronaphthalene
   Glutathione + 1-Nitronaphthalene-5,6-oxide => 1-Nitro-5-hydroxy-6-glutathionyl-5,6-dihydronaphthalene  (cytoplasm)
   Genes: GSTF7 or GSTF5 or GSTF4 or AT1G65820 or GSTF3 or GSTU6 or GSTU4 or GSTU2 or GSTU1 or GSTF9 or GSTF8 or GSTF11 or GSTU27

8. 1-nitro-5-glutathionyl-6-hydroxy-5,6-dihydronaphthalene
   Glutathione + 1-Nitronaphthalene-5,6-oxide => 1-Nitro-5-glutathionyl-6-hydroxy-5,6-dihydronaphthalene  (cytoplasm)
   Genes: GSTF7 or GSTF5 or GSTF4 or AT1G65820 or GSTF3 or GSTU6 or GSTU4 or GSTU2 or GSTU1 or GSTF9 or GSTF8 or GSTF11 or GSTU27

9. 3,4-dihydro-3-hydroxy-4-S-glutathionyl bromobenzene
   Glutathione + Bromobenzene-3,4-oxide => 3,4-Dihydro-3-hydroxy-4-S-glutathionyl bromobenzene  (cytoplasm)
   Genes: GSTF7 or GSTF5 or GSTF4 or AT1G65820 or GSTF3 or GSTU6 or GSTU4 or GSTU2 or GSTU1 or GSTF9 or GSTF8 or GSTF11 or GSTU27

10. 2,3-dihydro-2-S-glutathionyl-3-hydroxy bromobenzene
   Glutathione + Bromobenzene-2,3-oxide => 2,3-Dihydro-2-S-glutathionyl-3-hydroxy bromobenzene  (cytoplasm)
   Genes: GSTF7 or GSTF5 or GSTF4 or AT1G65820 or GSTF3 or GSTU6 or GSTU4 or GSTU2 or GSTU1 or GSTF9 or GSTF8 or GSTF11 or GSTU27

11. 4,5-dihydro-4-hydroxy-5-S-glutathionyl-benzo[a]pyrene
   Glutathione + Benzo[a]pyrene-4,5-oxide => 4,5-Dihydro-4-hydroxy-5-S-glutathionyl-benzo[a]pyrene  (cytoplasm)
   Genes: GSTF7 or GSTF5 or GSTF4 or AT1G65820 or GSTF3 or GSTU6 or GSTU4 or GSTU2 or GSTU1 or GSTF9 or GSTF8 or GSTF11 or GSTU27

12. 7,8-dihydro-7-hydroxy-8-S-glutathionyl-benzo[a]pyrene hydrolase
   Glutathione + Benzo[a]pyrene-7,8-diol => H2O + 7,8-Dihydro-7-hydroxy-8-S-glutathionyl-benzo[a]pyrene  (cytoplasm)
   Genes: GSTF7 or GSTF5 or GSTF4 or AT1G65820 or GSTF3 or GSTU6 or GSTU4 or GSTU2 or GSTU1 or GSTF9 or GSTF8 or GSTF11 or GSTU27

13. S-(2,2-dichloro-1-hydroxy)ethyl-glutathione
   Glutathione + 2,2-Dichloroacetaldehyde => S-(2,2-Dichloro-1-hydroxy)ethyl glutathione  (cytoplasm)
   Genes: GSTF7 or GSTF5 or GSTF4 or AT1G65820 or GSTF3 or GSTU6 or GSTU4 or GSTU2 or GSTU1 or GSTF9 or GSTF8 or GSTF11 or GSTU27

14. 1,1-dichloroethylene-epoxide:glutathione
   Glutathione + 1,1-Dichloroethylene epoxide => H+ + 2-(S-Glutathionyl)acetyl chloride + Hydrochloric acid  (cytoplasm)
   Genes: GSTF7 or GSTF5 or GSTF4 or AT1G65820 or GSTF3 or GSTU6 or GSTU4 or GSTU2 or GSTU1 or GSTF9 or GSTF8 or GSTF11 or GSTU27

15. 2-(S-glutathionyl)acetyl-chloride:glutathione
   H+ + Hydrochloric acid + 2-(S-Glutathionyl)acetyl glutathione => Glutathione + 2-(S-Glutathionyl)acetyl chloride  (cytoplasm)
   Genes: GSTF7 or GSTF5 or GSTF4 or AT1G65820 or GSTF3 or GSTU6 or GSTU4 or GSTU2 or GSTU1 or GSTF9 or GSTF8 or GSTF11 or GSTU27

16. chloroacetyl-chloride:glutathione S-chloroacetyltransferase
   Glutathione + Chloroacetyl chloride => H+ + Hydrochloric acid + S-(2-Chloroacetyl)glutathione  (cytoplasm)
   Genes: GSTF7 or GSTF5 or GSTF4 or AT1G65820 or GSTF3 or GSTU6 or GSTU4 or GSTU2 or GSTU1 or GSTF9 or GSTF8 or GSTF11 or GSTU27

17. trichloroethene:glutathione S-(1,2-dichlorovinyl)transferase
   Glutathione + Trichloroethene => H+ + Hydrochloric acid + S-(1,2-Dichlorovinyl)glutathione  (cytoplasm)
   Genes: GSTF7 or GSTF5 or GSTF4 or AT1G65820 or GSTF3 or GSTU6 or GSTU4 or GSTU2 or GSTU1 or GSTF9 or GSTF8 or GSTF11 or GSTU27

18. 1,2-dibromoethane:glutathione ethylenetransferase
   Glutathione + 1,2-Dibromoethane => H+ + Glutathione episulfonium ion + 2 Hydrobromic acid  (cytoplasm)
   Genes: GSTF7 or GSTF5 or GSTF4 or AT1G65820 or GSTF3 or GSTU6 or GSTU4 or GSTU2 or GSTU1 or GSTF9 or GSTF8 or GSTF11 or GSTU27

19. 2-bromoacetaldehyde:glutathione S-(formylmethyl)transferase
   Glutathione + 2-Bromoacetaldehyde => H+ + Hydrobromic acid + S-(Formylmethyl)glutathione  (cytoplasm)
   Genes: GSTF7 or GSTF5 or GSTF4 or AT1G65820 or GSTF3 or GSTU6 or GSTU4 or GSTU2 or GSTU1 or GSTF9 or GSTF8 or GSTF11 or GSTU27